Vitamin B12 metabolism in Escherichia coli 96 154
Subsystem of AGORA2 Escherichia coli 96 154, a genome-scale metabolic model of Escherichia coli 96 154, version 2.01. It holds 22 reactions and 16 genes.

reaction | equation | compartment | EC | gene rule | PMID
adenosylcobinamide amidohydrolase | adenosyl-cobyric acid + 1-Aminopropan-2-ol ⇌ Adenosyl cobinamide + H2O | cytosol | 3.5.1.90 | WP_001307158.1 | -
Adenosyl cobinamide kinase | Adenosyl cobinamide + ATP → Adenosyl cobinamide phosphate + ADP + H+ | cytosol | 2.7.1.156 | EC96154_RS19575 or (WP_000951796.1 or EC96154_RS07270) | -
Adenosyl cobinamide phosphate guanyltransferase | Adenosyl cobinamide phosphate + GTP + H+ → Adenosine-GDP-cobinamide + Diphosphate | cytosol | 2.7.1.156 | 869683.4.677_35.peg | -
Adenosylcobalamin 5-phosphate synthase | Adenosine-GDP-cobinamide + N1-(alpha-D-ribosyl)-5,6-dimethylbenzimidazole → Adenosylcobalamin + GMP + H+ | cytosol | 3.1.3.73 | 869683.4.676_37.peg | -
cob(I)alamin adenosyltransferase | ATP + Cob(I)alamin + H+ ⇌ Adenosylcobalamin + triphosphate(5-) | cytosol | 2.5.1.17 | - | -
Cobinamide adenyltransferase | ATP + Cobinamide + H+ ⇌ Adenosyl cobinamide + triphosphate(5-) | cytosol | 2.5.1.17 | EC96154_RS22725 | -
Adenosyl cobinamide kinase (GTP) | Adenosyl cobinamide + GTP → Adenosyl cobinamide phosphate + GDP + H+ | cytosol | 2.7.1.156 | EC96154_RS19575 or (WP_000951796.1 or EC96154_RS07270) | -
adenosylcobinamide-phosphate synthase | adenosyl-cobyric acid + 1-Aminopropan-2-ol + ATP → Adenosyl cobinamide + ADP + H+ + phosphate | cytosol | 6.3.1.10 | 869683.4.4367.peg | -
adenosylcobinamide-phosphate synthase | adenosyl-cobyric acid + D-1-Aminopropan-2-ol O-phosphate + ATP → Adenosyl cobinamide phosphate + ADP + H+ + phosphate | cytosol | 6.3.1.10 | 869683.4.4367.peg | -
NADH cobIIalamin oxidoreductase | 2 Cob(I)alamin + H+ + NAD+ ⇌ 2 Cob(II)alamin + NADH | cytosol | 1.16.1.4 | EC96154_RS19480 | -
precorrin-4 C11-methyltransferase | S-Adenosyl-L-methionine + cobalt-precorrin 4 → S-Adenosyl-L-homocysteine + cobalt-precorrin 5 + H+ | cytosol | 2.1.1.133 | - | -
S adenosyl L methionine precorrin 1 C methyltransferase | S-Adenosyl-L-methionine + Precorrin 1 ⇌ S-Adenosyl-L-homocysteine + dihydrosirohydrochlorin | cytosol | - | EC96154_RS13010 | -
S adenosyl L methionine uroporphyrinogen III C methyltransferase | S-Adenosyl-L-methionine + Uroporphyrinogen III ⇌ S-Adenosyl-L-homocysteine + H+ + Precorrin 1 | cytosol | - | EC96154_RS13010 | -
sirohydrochlorin dehydrogenase (NAD) | dihydrosirohydrochlorin + NAD+ → H+ + NADH + sirohydrochlorin | cytosol | 1.3.1.76, 2.1.1.107 | 869683.4.2051_1.peg or 869683.4.2051_1.peg | -
sirohydrochlorin ferrochelatase | Fe2+ + sirohydrochlorin → 3 H+ + Siroheme | cytosol | 2.1.1.107, 1.3.1.76, 4.99.1.4 | EC96154_RS13010 | -
precorrin-5 C1-methyltransferase | S-Adenosyl-L-methionine + cobalt-precorrin 5 + H2O → Acetaldehyde + S-Adenosyl-L-homocysteine + cobalt-precorrin 6 + H+ | cytosol | 2.1.1.- | - | -
Oxygen Independent coproporphyrinogen-III oxidase | 2 S-Adenosyl-L-methionine + Coproporphyrinogen III → 2 CO2 + 2 5-Deoxyadenosine + 2 L-methionine + Protoporphyrinogen IX | cytosol | 1.3.99.22 | EC96154_RS10470 | -
protoporphyrinogen oxidase (anaerobic) | 3 Fumarate + Protoporphyrinogen IX → Protoporphyrin + 3 Succinate | cytosol | 1.3.3.4 | EC96154_RS10550 | -
cob(II)yrinic acid a,c-diamide reductase | 2 Cob(II)yrinate a,c diamide + NADH → 2 Cob(I)yrinate a,c diamide + H+ + NAD+ | cytosol | 1.16.8.1 | - | -
cob(I)yrinic acid a,c-diamide adenosyltransferase | ATP + Cob(I)yrinate a,c diamide + H+ → Adenosyl cobyrinate diamide + triphosphate(5-) | cytosol | 2.5.1.17 | 869683.4.15_31.peg or 869683.4.693_31.peg | -
L threonine kinase | ATP + L-threonine → ADP + H+ + L-Threonine O-3-phosphate | cytosol | 2.7.1.177 | - | -
alpha-ribazole 5-phosphate phosphatase | N1-(5-Phospho-alpha-D-ribosyl)-5,6-dimethylbenzimidazole + H2O → phosphate + N1-(alpha-D-ribosyl)-5,6-dimethylbenzimidazole | cytosol | 3.1.3.- | EC96154_RS04380 | -

Genes: 869683.4.677_35.peg, WP_001307158.1, 869683.4.4367.peg, EC96154_RS19575, WP_000951796.1, EC96154_RS07270, 869683.4.676_37.peg, EC96154_RS22725, EC96154_RS19480, EC96154_RS10470, 869683.4.15_31.peg, 869683.4.693_31.peg, EC96154_RS13010, EC96154_RS10550, EC96154_RS04380, 869683.4.2051_1.peg